Phenylalanine metabolism in Geobacter sp. (strain M18)
Subsystem of Path2Models BMID000000140401, a genome-scale metabolic model of Geobacter sp. (strain M18). It holds 14 reactions and 19 genes.
The model assigns no subsystems; reactions are grouped by the KEGG pathway of their KEGG reaction, so a group may be only a fragment of its pathway. Arrows are two-way because the pipeline did not curate directions.

- 2-oxoglutarate + L-phenylalanine <=> keto-phenylpyruvate + L-glutamate in the intracellular. L-Phenylalanine:2-oxoglutarate aminotransferase (EC 2.6.1.1, 2.6.1.24, 2.6.1.42, 2.6.1.5, 2.6.1.57, 2.6.1.58, 2.6.1.60, 2.6.1.7, 2.6.1.9), encoded by GM18_0265 or GM18_3370.
- H2O + NAD(+) + L-phenylalanine <=> H(+) + NADH(2-) + NH4(+) + keto-phenylpyruvate in the intracellular. L-phenylalanine:NAD+ oxidoreductase (deaminating) (EC 1.4.1.20, 1.4.1.9), encoded by GM18_0265 or GM18_3370.
- H(+) + NADH(2-) + 3-oxoadipyl-CoA(5-) <=> 3-hydroxyadipyl-CoA + NAD(+) in the intracellular. (S)-3-hydroxyacyl-CoA:NAD+ oxidoreductase (EC 1.1.1.157, 1.1.1.35), encoded by GM18_0387 or GM18_1286 or GM18_2693 or MetaCyc_GHZL_395_MONOMER or MetaCyc_GHZL_1319_MONOMER or MetaCyc_GHZL_2151_MONOMER or MetaCyc_GHZL_2741_MONOMER.
- H(+) + NADH(2-) + acetyl-CoA(4-) <=> CoA + acetaldehyde + NAD(+) in the intracellular. acetaldehyde:NAD+ oxidoreductase (CoA-acetylating) (EC 1.2.1.10), encoded by MetaCyc_GHZL_1546_MONOMER.
- H2O + dioxygen + L-phenylalanine <=> NH4(+) + keto-phenylpyruvate + hydrogen peroxide in the intracellular. L-Phenylalanine:oxygen oxidoreductase (deaminating) (EC 1.4.3.2), encoded by GM18_0265 or GM18_3370.
- pyruvate + L-phenylalanine <=> keto-phenylpyruvate + L-alanine zwitterion in the intracellular. L-phenylalanine:pyruvate aminotransferase (EC 2.6.1.58), encoded by GM18_0265 or GM18_3370.
- benzoate + glycine <=> N-benzoylglycine + H2O in the intracellular. N-Benzoylglycine amidohydrolase (EC 3.5.1.32), encoded by GM18_2000.
- CoA + 3-oxoadipyl-CoA(5-) <=> acetyl-CoA(4-) + succinyl-CoA(5-) in the intracellular. Succinyl-CoA:acetyl-CoA C-acyltransferase (EC 2.3.1.-, 2.3.1.16, 2.3.1.174), encoded by GM18_2109.
- H2O + oxepin-CoA <=> 3-oxo-5,6-dehydrosuberyl-CoA semialdehyde in the intracellular. 2-oxepin-2(3H)-ylideneacetyl-CoA hydrolyase (EC 3.7.1.16), no gene assigned.
- H2O + 3-oxo-5,6-dehydrosuberyl-CoA semialdehyde + NADP(+) <=> 2 H(+) + 3-oxo-5,6-dehydrosuberyl-CoA + NADPH in the intracellular. 3-oxo-5,6-dehydrosuberyl-CoA semialdehyde:NADP+ oxidoreductase (EC 1.17.1.7), no gene assigned.
- oxepin-CoA <=> 2-(1,2-epoxy-1,2-dihydrophenyl)acetyl-CoA in the intracellular. 2-(1,2-epoxy-1,2-dihydrophenyl)acetyl-CoA isomerase (EC 5.3.3.18), encoded by MetaCyc_GHZL_1320_MONOMER.
- H2O + 2-(1,2-epoxy-1,2-dihydrophenyl)acetyl-CoA + NADP(+) <=> H(+) + dioxygen + phenylacetyl-CoA(4-) + NADPH in the intracellular. phenylacetyl-CoA:oxygen oxidoreductase (1,2-epoxidizing) (EC 1.14.13.149), no gene assigned.
- dioxygen + L-phenylalanine <=> CO(2) + 2-phenylacetamide in the intracellular. L-Phenylalanine:oxygen 2-oxidoreductase (decarboxylating) (EC 1.11.1.21, 1.11.1.7), encoded by GM18_3943.
- diphosphate(3-) + AMP + phenylacetyl-CoA(4-) <=> CoA + ATP + phenylacetate in the intracellular. Phenylacetate:CoA ligase (EC 6.2.1.-, 6.2.1.30), encoded by GM18_2054 or GM18_2062 or GM18_4063 or MetaCyc_GHZL_2095_MONOMER or MetaCyc_GHZL_2103_MONOMER.

Genes: GM18_2054, GM18_2062, GM18_4063, MetaCyc_GHZL_2095_MONOMER, MetaCyc_GHZL_2103_MONOMER, GM18_0265, GM18_3370, GM18_2000, GM18_3943, GM18_0387, GM18_1286, GM18_2693, MetaCyc_GHZL_395_MONOMER, MetaCyc_GHZL_1319_MONOMER, MetaCyc_GHZL_2151_MONOMER, MetaCyc_GHZL_2741_MONOMER, GM18_2109, MetaCyc_GHZL_1320_MONOMER, MetaCyc_GHZL_1546_MONOMER